Pathway: Photosynthesis - Corynebacterium sp. 22KM0430
KEGG pathway cork00195
Organism: Corynebacterium sp. 22KM0430
Derived from the reference map by orthology, which does not show that the pathway is active here.
Only part of this genome's gene assignments is listed here.
Class: Metabolism > Energy metabolism

Photosynthesis in green plants and specialized bacteria is the process of utilizing light energy to synthesize organic compounds from carbon dioxide and water. It consists of the light dependent part (light reaction) and the light independent part (dark reaction, carbon fixation). The light reaction takes place in thylakoid, a membrane-bound compartment inside chloroplasts and cyanobacteria. The light energy is used by photosystems I and II to generate proton motive force and reducing power (NADPH or NADH). The proton motive force is used by ATP synthase to generate ATP, essentially in the same way as the mitochondrial respiratory chain. The supplies of ATP and NAD(P)H are then used to fix carbon dioxide.

## Genes
atpA (OLX12_04665): F-type H+/Na+-transporting ATPase subunit alpha [K02111; EC 7.1.2.2, 7.2.2.1]

## Modules complete in this genome
F-type ATPase, prokaryotes and chloroplasts (M00157)
